# Pentose phosphate pathway - Limnohabitans sp. MORI2
KEGG pathway limm00030
Organism: Limnohabitans sp. MORI2 (Prokaryotes > Bacteria > Betaproteobacteria > Limnohabitans)
Projected from a reference pathway through KEGG orthologs, so not all of it need apply to this organism.
Only part of this genome's gene assignments is listed here.
Class: Metabolism > Carbohydrate metabolism

Pentose phosphate pathway, non-oxidative phase, fructose-6P => ribose-5P (module M00007, complete in this genome)
Step 1: D-Fructose 6-phosphate + D-Glyceraldehyde 3-phosphate <=> D-Erythrose 4-phosphate + D-Xylulose 5-phosphate. Reaction R01067.
Step 2: D-Erythrose 4-phosphate + D-Fructose 6-phosphate <=> Sedoheptulose 7-phosphate + D-Glyceraldehyde 3-phosphate. Sedoheptulose 7-phosphate + D-Glyceraldehyde 3-phosphate <=> D-Erythrose 4-phosphate + D-Fructose 6-phosphate (R08575, EC 2.2.1.2). Catalysed by transaldolase: tal (LMORI2_03090).
Step 3: Sedoheptulose 7-phosphate + D-Glyceraldehyde 3-phosphate <=> D-Ribose 5-phosphate + D-Xylulose 5-phosphate. Reaction R01641.
Step 4: D-Xylulose 5-phosphate <=> D-Ribulose 5-phosphate. D-Ribulose 5-phosphate <=> D-Xylulose 5-phosphate (R01529, EC 5.1.3.1). Catalysed by ribulose-phosphate 3-epimerase: rpe (LMORI2_23220).
Step 5: D-Ribulose 5-phosphate <=> D-Ribose 5-phosphate. D-Ribose 5-phosphate <=> D-Ribulose 5-phosphate (R01056, EC 5.3.1.6). Catalysed by ribose 5-phosphate isomerase A: rpiA (LMORI2_14080).

Entner-Doudoroff pathway, glucose-6P => glyceraldehyde-3P + pyruvate (module M00008, complete in this genome)
Step 1: beta-D-Glucose 6-phosphate => D-Glucono-1,5-lactone 6-phosphate. beta-D-Glucose 6-phosphate + NADP+ <=> D-Glucono-1,5-lactone 6-phosphate + NADPH + H+ (R02736, EC 1.1.1.363, 1.1.1.49). Catalysed by glucose-6-phosphate 1-dehydrogenase: zwf (LMORI2_13240).
Step 2: D-Glucono-1,5-lactone 6-phosphate => 6-Phospho-D-gluconate. D-Glucono-1,5-lactone 6-phosphate + H2O <=> 6-Phospho-D-gluconate (R02035, EC 3.1.1.31). Catalysed by 6-phosphogluconolactonase: LMORI2_13250.
Step 3: 6-Phospho-D-gluconate => 2-Dehydro-3-deoxy-6-phospho-D-gluconate. 6-Phospho-D-gluconate <=> 2-Dehydro-3-deoxy-6-phospho-D-gluconate + H2O (R02036, EC 4.2.1.12). Catalysed by phosphogluconate dehydratase: edd (LMORI2_13260).
Step 4: 2-Dehydro-3-deoxy-6-phospho-D-gluconate <=> D-Glyceraldehyde 3-phosphate + Pyruvate. Reaction R05605.

Pentose phosphate pathway (Pentose phosphate cycle) (module M00004, partly present)
Step 1: beta-D-Glucose 6-phosphate => D-Glucono-1,5-lactone 6-phosphate. Reaction R02736 (zwf), as in step 1 of module M00008. Alternatively: beta-D-Glucose 6-phosphate + NAD+ <=> D-Glucono-1,5-lactone 6-phosphate + NADH + H+ (R10907, EC 1.1.1.363). Catalysed by glucose-6-phosphate 1-dehydrogenase: zwf.
Step 2: D-Glucono-1,5-lactone 6-phosphate => 6-Phospho-D-gluconate. Reaction R02035 (LMORI2_13250), as in step 2 of module M00008.
Step 3: 6-Phospho-D-gluconate => D-Ribulose 5-phosphate. Reaction R01528 or R10221.
Step 4: D-Ribulose 5-phosphate <=> D-Xylulose 5-phosphate. Reaction R01529 (rpe), as in step 4 of module M00007.
Step 5: From the product of step 3: D-Ribulose 5-phosphate <=> D-Ribose 5-phosphate. Reaction R01056 (rpiA), as in step 5 of module M00007.
Step 6: D-Ribose 5-phosphate + D-Xylulose 5-phosphate <=> Sedoheptulose 7-phosphate + D-Glyceraldehyde 3-phosphate. Reaction R01641.
Step 7: Sedoheptulose 7-phosphate + D-Glyceraldehyde 3-phosphate <=> D-Erythrose 4-phosphate + D-Fructose 6-phosphate. Reaction R08575 (tal), as in step 2 of module M00007.
Step 8: D-Erythrose 4-phosphate + D-Xylulose 5-phosphate <=> D-Fructose 6-phosphate + D-Glyceraldehyde 3-phosphate. Reaction R01067.
Step 9: D-Fructose 6-phosphate <=> alpha-D-Glucose 6-phosphate. alpha-D-Glucose 6-phosphate <=> D-Fructose 6-phosphate (R13199, EC 5.3.1.9). Catalysed by glucose-6-phosphate isomerase: pgi1 (LMORI2_13280).
Step 10: alpha-D-Glucose 6-phosphate <=> beta-D-Glucose 6-phosphate (R02739, EC 5.3.1.9). Catalysed by glucose-6-phosphate isomerase: pgi1.

Further reactions
* D-Fructose 1,6-bisphosphate <=> D-Glyceraldehyde 3-phosphate. D-Fructose 1,6-bisphosphate <=> Glycerone phosphate + D-Glyceraldehyde 3-phosphate (R01068, EC 4.1.2.13). Catalysed by fructose-bisphosphate aldolase, class II: fba (LMORI2_23840).
* D-Ribose 5-phosphate <=> 5-Phospho-alpha-D-ribose 1-diphosphate. ATP + D-Ribose 5-phosphate <=> AMP + 5-Phospho-alpha-D-ribose 1-diphosphate (R01049, EC 2.7.6.1). Catalysed by ribose-phosphate pyrophosphokinase: prsA (LMORI2_06600).
* D-Fructose 1,6-bisphosphate => D-Fructose 6-phosphate. D-Fructose 1,6-bisphosphate + H2O <=> D-Fructose 6-phosphate + Orthophosphate (R00762, EC 3.1.3.11). Catalysed by fructose-1,6-bisphosphatase I: fbp (LMORI2_17790).
* alpha-D-Glucose 6-phosphate <=> beta-D-Fructose 6-phosphate (R02740, EC 5.3.1.9). Catalysed by glucose-6-phosphate isomerase: pgi1.
* D-Gluconic acid => 6-Phospho-D-gluconate. ATP + D-Gluconic acid <=> ADP + 6-Phospho-D-gluconate (R01737, EC 2.7.1.12). Catalysed by gluconokinase: LMORI2_13340.
* alpha-D-Ribose 1-phosphate <=> D-Ribose 5-phosphate (R01057, EC 5.4.2.2). Catalysed by phosphomannomutase / phosphoglucomutase: pgm (LMORI2_17530).

Modules complete in this genome
* PRPP biosynthesis, ribose-5P => PRPP (M00005)
* Pentose phosphate pathway, non-oxidative phase, fructose-6P => ribose-5P (M00007)
* Entner-Doudoroff pathway, glucose-6P => glyceraldehyde-3P + pyruvate (M00008)
